Cardiolipin Biosynthesis CL(a-13:0/a-15:0/18:2(9Z,11Z)/a-13:0) (SMP0043968, PW044872)

Organism: Homo sapiens
Category: Disease

Description:
Cardiolipin (CL) is an important component of the inner mitochondrial membrane where it constitutes about 20% of the total lipid composition. It is essential for the optimal function of numerous enzymes that are involved in mitochondrial energy metabolism. (Wikipedia) Cardiolipin biosynthesis occurs mainly in the mitochondria, but there also exists an alternative synthesis route for CDP-diacylglycerol that takes place in the endoplasmic reticulum. This second route may supplement this pathway. All membrane-localized enzymes are coloured dark green in the image. First, dihydroxyacetone phosphate (or glycerone phosphate) from glycolysis is used by the cytosolic enzyme glycerol-3-phosphate dehydrogenase [NAD(+)] to synthesize sn-glycerol 3-phosphate. Second, the mitochondrial outer membrane enzyme glycerol-3-phosphate acyltransferase esterifies an acyl-group to the sn-1 position of sn-glycerol 3-phosphate to form 1-acyl-sn-glycerol 3-phosphate (lysophosphatidic acid or LPA). Third, the enzyme 1-acyl-sn-glycerol-3-phosphate acyltransferase converts LPA into phosphatidic acid (PA or 1,2-diacyl-sn-glycerol 3-phosphate) by esterifying an acyl-group to the sn-2 position of the glycerol backbone. PA is then transferred to the inner mitochondrial membrane to continue cardiolipin synthesis. Fourth, magnesium-dependent phosphatidate cytidylyltransferase catalyzes the conversion of PA into CDP-diacylglycerol. Fifth, CDP-diacylglycerol--glycerol-3-phosphate 3-phosphatidyltransferase synthesizes phosphatidylglycerophosphate (PGP). Sixth, phosphatidylglycerophosphatase and protein-tyrosine phosphatase dephosphorylates PGP to form phosphatidylglycerol (PG). Last, cardiolipin synthase catalyzes the synthesis of cardiolipin by transferring a phosphatidyl group from a second CDP-diacylglycerol to PG. It requires a divalent metal cation cofactor. Newly synthesized cardiolipins undergo remodeling, a process carried out by the enzyme tafazzin. A mutated tafazzin gene disrupts this post-synthetic remodeling and causes Barth syndrome (BTHS), an X-linked human disease (PMID: 16973164). BTHS patients seem to lack acyl specificity and consequently, many potential cardiolipin species can exist (PMID: 16226238).

Reactions:
1. NADH + Dihydroxyacetone phosphate + Hydrogen Ion => NAD + Glycerol 3-phosphate; enzyme: Glycerol-3-phosphate dehydrogenase [NAD(+)], cytoplasmic (GPD1)
2. Anteisotridecanoyl-CoA + Glycerol 3-phosphate => Coenzyme A + LPA(a-13:0/0:0); enzyme: Glycerol-3-phosphate acyltransferase 1, mitochondrial (GPAM)
3. Anteisopentadecanoyl-CoA + LPA(a-13:0/0:0) => Coenzyme A + PA(a-13:0/a-15:0); enzyme: 1-acyl-sn-glycerol-3-phosphate acyltransferase epsilon (AGPAT5)
4. Cytidine triphosphate + PA(a-13:0/a-15:0) => CDP-DG(a-13:0/a-15:0) + Pyrophosphate; enzyme: Phosphatidate cytidylyltransferase 2 (CDS2); EC 2.7.7.41
5. CDP-DG(a-13:0/a-15:0) + Glycerol 3-phosphate => Cytidine monophosphate + PGP(a-13:0/a-15:0); enzyme: CDP-diacylglycerol--glycerol-3-phosphate 3-phosphatidyltransferase, mitochondrial (PGS1); EC 2.7.8.5
6. Water + PGP(a-13:0/a-15:0) => PG(a-13:0/a-15:0) + Phosphate; enzyme: Phosphatidylglycerophosphatase and protein-tyrosine phosphatase 1 (PTPMT1)
7. PG(a-13:0/a-15:0) + CDP-DG(18:2(9Z,11Z)/a-13:0) => Cytidine monophosphate + CL(a-13:0/a-15:0/18:2(9Z,11Z)/a-13:0); enzyme: Cardiolipin synthase (CRLS1)

Linked pathways:
Glycolysis via Dihydroxyacetone phosphate

Proteins:
Phosphatidate cytidylyltransferase 2 (CDS2, O95674); Cardiolipin synthase (CRLS1, Q9UJA2); CDP-diacylglycerol--glycerol-3-phosphate 3-phosphatidyltransferase, mitochondrial (PGS1, Q32NB8); Glycerol-3-phosphate acyltransferase 1, mitochondrial (GPAM, Q9HCL2); Glycerol-3-phosphate dehydrogenase [NAD(+)], cytoplasmic (GPD1, P21695); Phosphatidylglycerophosphatase and protein-tyrosine phosphatase 1 (PTPMT1, Q8WUK0); 1-acyl-sn-glycerol-3-phosphate acyltransferase epsilon (AGPAT5, Q9NUQ2)

Metabolites:
Anteisopentadecanoyl-CoA; Anteisotridecanoyl-CoA; CDP-DG(18:2(9Z,11Z)/a-13:0); CDP-DG(a-13:0/a-15:0); CL(a-13:0/a-15:0/18:2(9Z,11Z)/a-13:0); Coenzyme A; Cytidine monophosphate; Cytidine triphosphate; Dihydroxyacetone phosphate; Glycerol 3-phosphate; Hydrogen Ion; LPA(a-13:0/0:0); NAD; NADH; PA(a-13:0/a-15:0); PG(a-13:0/a-15:0); PGP(a-13:0/a-15:0); Phosphate; Pyrophosphate; Water

References:
PMID 16678169, PMID 21173190, PMID 22409430, PMID 18238778, PMID 16460752, PMID 24549054, PMID 7772607, PMID 14702039, PMID 17974005